One subsystem of Path2Models BMID000000141932, a genome-scale metabolic model of Rhizobium fredii (strain HH103): 1 reaction and 1 gene.
The model assigns no subsystems; reactions are grouped by the KEGG pathway of their KEGG reaction, so a group may be only a fragment of its pathway. Arrows are two-way because the pipeline did not curate directions.

- Dimethylallyl diphosphate + polynucleotide <=> diphosphate(3-) + tRNA containing 6-isopentenyladenosine in the intracellular. delta2-isopentenyl-diphosphate:tRNA isopentenyltransferase (EC 2.5.1.75, 2.5.1.8), encoded by SFHH103_01956.

Subsystem: Zeatin biosynthesis